Reactions with no subsystem in Capsella rubella
Subsystem of Capsella_rubella_SEED_model (dengxiao01/model_contorl), a genome-scale metabolic model of Capsella rubella. It holds 59 reactions and 49 genes.

1. EX_cpd02701_b
   S-Adenosyl-4-methylthio-2-oxobutanoate ⇌  (mitochondria_0)

2. EX_cpd11416_b
   Biomass ⇌  (cytosol_0)

3. EX_cpd00205_b
   K+ ⇌  (extracellular_0)

4. EX_cpd00048_b
   Sulfate ⇌  (extracellular_0)

5. EX_cpd00001_b
   H2O ⇌  (extracellular_0)

6. EX_cpd00011_b
   CO2 ⇌  (extracellular_0)

7. EX_cpd00007_b
   O2 ⇌  (extracellular_0)

8. EX_cpd00073_b
   Urea ⇌  (extracellular_0)

9. EX_cpd00067_b
   H+ ⇌  (extracellular_0)

10. EX_cpd00099_b
   Cl- ⇌  (extracellular_0)

11. EX_cpd00075_b
   Nitrite ⇌  (extracellular_0)

12. EX_cpd00209_b
   Nitrate ⇌  (extracellular_0)

13. EX_cpd00009_b
   Phosphate ⇌  (extracellular_0)

14. EX_cpd00076_b
   Sucrose ⇌  (extracellular_0)

15. EX_cpd00013_b
   NH3 ⇌  (extracellular_0)

16. EX_cpd00204_b
   CO ⇌  (extracellular_0)

17. EX_cpd11632_b
   hn ⇌  (extracellular_0)

18. L-Methionine:glyoxylate aminotransferase, EC 2.6.1.73
   Glyoxalate + L-Methionine ⇌ Glycine + 4-methylthio 2-oxobutyrate  (cytosol_0)
   Genes: Carubv10016165m

19. Plant Leaf Core auto biomass
   30 H2O [cytosol_0] + 30.027 ATP [cytosol_0] + 0.0003 NAD [cytosol_0] + 0.00015 NADH [cytosol_0] + 0.0001 NADPH [cytosol_0] + 0.00013 NADP [cytosol_0] + 0.000136 CoA [cytosol_0] + 0.0001 FAD [cytosol_0] + 0.0001 Pyridoxal phosphate [cytosol_0] + 0.000543 S-Adenosyl-L-methionine [cytosol_0] + 0.13 L-Glutamate [cytosol_0] + 0.0757 Oxaloacetate [cytosol_0] + 0.15 Glycine [cytosol_0] + 0.161 L-Alanine [cytosol_0] + 0.026 GTP [cytosol_0] + 0.096 L-Lysine [cytosol_0] + 0.098 L-Aspartate [cytosol_0] + 0.0001 FMN [cytosol_0] + 0.11 L-Arginine [cytosol_0] + 0.026 CTP [cytosol_0] + 0.071 L-Glutamine [cytosol_0] + 0.1 L-Serine [cytosol_0] + 0.0001 TPP [cytosol_0] + 0.049 L-Methionine [cytosol_0] + 0.027 UTP [cytosol_0] + 0.024 L-Tryptophan [cytosol_0] + 0.074 L-Phenylalanine [cytosol_0] + 0.049 L-Tyrosine [cytosol_0] + 0.13 Glycerol-3-phosphate [cytosol_0] + 0.029 L-Cysteine [cytosol_0] + 0.0001 Tetrahydrofolate [cytosol_0] + 0.21 Cl- [cytosol_0] + 0.0001 BIOT [cytosol_0] + 0.172 L-Leucine [cytosol_0] + 0.03 dATP [cytosol_0] + 0.038 L-Histidine [cytosol_0] + 0.0001 5-10-Methylenetetrahydrofolate [cytosol_0] + 0.096 L-Proline [cytosol_0] + 0.037 L-Malate [cytosol_0] + 0.056 L-Asparagine [cytosol_0] + 0.013 Citrate [cytosol_0] + 0.127 L-Valine [cytosol_0] + 0.039 L-Lactate [cytosol_0] + 0.096 L-Threonine [cytosol_0] + 0.766 UDP-xylose [cytosol_0] + 0.0001 10-Formyltetrahydrofolate [cytosol_0] + 0.307 K+ [cytosol_0] + 0.329 Palmitate [cytosol_0] + 0.026 dGTP [cytosol_0] + 0.083 L-Isoleucine [cytosol_0] + 0.086 cis-Aconitate [cytosol_0] + 0.0001 5-Methyltetrahydrofolate [cytosol_0] + 0.0001 5-10-Methenyltetrahydrofolate [cytosol_0] + 0.026 dCTP [cytosol_0] + 0.03 TTP [cytosol_0] + 0.015 Oleate [cytosol_0] + 0.55 4-Coumarate [cytosol_0] + 0.001 Phosphopantetheine [cytosol_0] + 0.076 Ferulate [cytosol_0] + 0.011 ocdca [cytosol_0] + 0.0001 5-Formyltetrahydrofolate [cytosol_0] + 0.000975 Phytonadiol [stroma_0] + 0.0377 beta-D-Ribofuranose [cytosol_0] + 0.000155 Plastoquinol-9 [cytosol_0] + 1.59 ALPHA-D-GLUCOSE [cytosol_0] + 0.0001 2,3-dimethoxy-5-methyl-6-[(2E,6E,10E,14E,18E,22E,26E,30E)-3,7,11,15,19,23,27,31,35-nonamethylhexatriaconta-2,6,10,14,18,22,26,30,34-nonaen-1-yl]benzene-1,4-diol [cytosol_0] + 0.2271 FRUCTOSE [cytosol_0] → 30 ADP [cytosol_0] + 30 Phosphate [cytosol_0] + 0.218 PPi [cytosol_0] + 0.766 UDP [cytosol_0] + 30 H+ [cytosol_0] + Biomass [cytosol_0]

20. Plant Leaf auto biomass
   30 H2O [cytosol_0] + 30.027 ATP [cytosol_0] + 0.0003 NAD [cytosol_0] + 0.00015 NADH [cytosol_0] + 0.0001 NADPH [cytosol_0] + 0.00013 NADP [cytosol_0] + 0.000136 CoA [cytosol_0] + 0.0001 FAD [cytosol_0] + 0.0001 Pyridoxal phosphate [cytosol_0] + 0.000543 S-Adenosyl-L-methionine [cytosol_0] + 0.13 L-Glutamate [cytosol_0] + 0.0757 Oxaloacetate [cytosol_0] + 0.15 Glycine [cytosol_0] + 0.161 L-Alanine [cytosol_0] + 0.026 GTP [cytosol_0] + 0.096 L-Lysine [cytosol_0] + 0.098 L-Aspartate [cytosol_0] + 0.0001 FMN [cytosol_0] + 0.11 L-Arginine [cytosol_0] + 0.026 CTP [cytosol_0] + 0.071 L-Glutamine [cytosol_0] + 0.1 L-Serine [cytosol_0] + 0.0001 TPP [cytosol_0] + 0.0066 L-Ascorbate [cytosol_0] + 0.049 L-Methionine [cytosol_0] + 0.027 UTP [cytosol_0] + 0.024 L-Tryptophan [cytosol_0] + 0.074 L-Phenylalanine [cytosol_0] + 0.049 L-Tyrosine [cytosol_0] + 0.13 Glycerol-3-phosphate [cytosol_0] + 0.029 L-Cysteine [cytosol_0] + 0.0001 Tetrahydrofolate [cytosol_0] + 0.21 Cl- [cytosol_0] + 0.0001 BIOT [cytosol_0] + 0.172 L-Leucine [cytosol_0] + 0.03 dATP [cytosol_0] + 0.038 L-Histidine [cytosol_0] + 0.0001 5-10-Methylenetetrahydrofolate [cytosol_0] + 0.096 L-Proline [cytosol_0] + 0.037 L-Malate [cytosol_0] + 0.056 L-Asparagine [cytosol_0] + 0.013 Citrate [cytosol_0] + 0.127 L-Valine [cytosol_0] + 0.039 L-Lactate [cytosol_0] + 0.096 L-Threonine [cytosol_0] + 0.766 UDP-xylose [cytosol_0] + 0.0001 10-Formyltetrahydrofolate [cytosol_0] + 0.307 K+ [cytosol_0] + 0.329 Palmitate [cytosol_0] + 0.026 dGTP [cytosol_0] + 0.083 L-Isoleucine [cytosol_0] + 0.086 cis-Aconitate [cytosol_0] + 0.0001 5-Methyltetrahydrofolate [cytosol_0] + 0.0001 5-10-Methenyltetrahydrofolate [cytosol_0] + 0.026 dCTP [cytosol_0] + 0.03 TTP [cytosol_0] + 0.015 Oleate [cytosol_0] + 0.55 4-Coumarate [cytosol_0] + 0.001 Phosphopantetheine [cytosol_0] + 0.076 Ferulate [cytosol_0] + 0.011 ocdca [cytosol_0] + 0.0026 beta-Carotene [cytosol_0] + 0.00033 Vitamin E [cytosol_0] + 0.0001 5-Formyltetrahydrofolate [cytosol_0] + 0.000975 Phytonadiol [stroma_0] + 0.0377 beta-D-Ribofuranose [cytosol_0] + 0.000155 Plastoquinol-9 [cytosol_0] + 1.59 ALPHA-D-GLUCOSE [cytosol_0] + 0.0001 2,3-dimethoxy-5-methyl-6-[(2E,6E,10E,14E,18E,22E,26E,30E)-3,7,11,15,19,23,27,31,35-nonamethylhexatriaconta-2,6,10,14,18,22,26,30,34-nonaen-1-yl]benzene-1,4-diol [cytosol_0] + 0.2271 FRUCTOSE [cytosol_0] → 30 ADP [cytosol_0] + 30 Phosphate [cytosol_0] + 0.218 PPi [cytosol_0] + 0.766 UDP [cytosol_0] + 30 H+ [cytosol_0] + Biomass [cytosol_0]

21. R15-RXN, EC 2.6.1.88
   Pyruvate + L-Methionine ⇌ L-Alanine + 4-methylthio 2-oxobutyrate  (cytosol_0)
   Genes: Carubv10016165m

22. UDPglucose:pyridoxine 5'-O-beta-D-glucosyltransferase, EC 2.4.1.160
   UDP-glucose + Pyridoxol ⇌ UDP + 5'-O-beta-D-Glucosylpyridoxine  (cytosol_0)
   Genes: unknown gene

23. PPTT, EC 2.5.1.-, 2.5.1.33
   Isopentenyldiphosphate + pendp → PPi + H+ + all-trans-Hexaprenyl diphosphate  (stroma_0)
   Genes: Carubv10020391m or Carubv10009229m or Carubv10023285m

24. trans-hexaprenyltranstransferase, EC 2.5.1.-, 2.5.1.30
   Isopentenyldiphosphate + all-trans-Hexaprenyl diphosphate → PPi + H+ + all-trans-Heptaprenyl diphosphate  (stroma_0)
   Genes: Carubv10020391m or Carubv10009229m or Carubv10023285m

25. OPPSYN-RXN, EC 2.5.1.-
   Isopentenyldiphosphate + all-trans-Heptaprenyl diphosphate → PPi + H+ + (2E,6E,10E,14E,18E,22E,26E)-3,7,11,15,19,23,27,31-octamethyldotriaconta-2,6,10,14,18,22,26,30-octaen-1-yl diphosphate  (stroma_0)
   Genes: Carubv10020391m or Carubv10009229m or Carubv10023285m

26. (E)-octaprenyl-diphosphate:isopentenyl-diphosphate, EC 2.5.1.-, 2.5.1.84, 2.5.1.85
   Isopentenyldiphosphate + (2E,6E,10E,14E,18E,22E,26E)-3,7,11,15,19,23,27,31-octamethyldotriaconta-2,6,10,14,18,22,26,30-octaen-1-yl diphosphate → PPi + H+ + Solanesyl diphosphate  (stroma_0)
   Genes: Carubv10020391m or Carubv10009229m or Carubv10023285m

27. (E)-nonaprenyl-diphosphate:isopentenyl-diphosphatenonaprenyltranstransferase, EC 2.5.1.-
   Isopentenyldiphosphate + Solanesyl diphosphate → PPi + H+ + all trans Decaprenyl diphosphate  (stroma_0)
   Genes: Carubv10020391m or Carubv10009229m or Carubv10023285m

28. PPTT, EC 2.5.1.-, 2.5.1.33
   Isopentenyldiphosphate + pendp → PPi + H+ + all-trans-Hexaprenyl diphosphate  (mitochondria_0)
   Genes: Carubv10020391m or Carubv10009229m or Carubv10023285m

29. trans-hexaprenyltranstransferase, EC 2.5.1.-, 2.5.1.30
   Isopentenyldiphosphate + all-trans-Hexaprenyl diphosphate → PPi + H+ + all-trans-Heptaprenyl diphosphate  (mitochondria_0)
   Genes: Carubv10020391m or Carubv10009229m or Carubv10023285m

30. OPPSYN-RXN, EC 2.5.1.-
   Isopentenyldiphosphate + all-trans-Heptaprenyl diphosphate → PPi + H+ + (2E,6E,10E,14E,18E,22E,26E)-3,7,11,15,19,23,27,31-octamethyldotriaconta-2,6,10,14,18,22,26,30-octaen-1-yl diphosphate  (mitochondria_0)
   Genes: Carubv10020391m or Carubv10009229m or Carubv10023285m

31. (E)-octaprenyl-diphosphate:isopentenyl-diphosphate, EC 2.5.1.-, 2.5.1.84, 2.5.1.85
   Isopentenyldiphosphate + (2E,6E,10E,14E,18E,22E,26E)-3,7,11,15,19,23,27,31-octamethyldotriaconta-2,6,10,14,18,22,26,30-octaen-1-yl diphosphate → PPi + H+ + Solanesyl diphosphate  (mitochondria_0)
   Genes: Carubv10020391m or Carubv10009229m or Carubv10023285m

32. (E)-nonaprenyl-diphosphate:isopentenyl-diphosphatenonaprenyltranstransferase, EC 2.5.1.-
   Isopentenyldiphosphate + Solanesyl diphosphate → PPi + H+ + all trans Decaprenyl diphosphate  (mitochondria_0)
   Genes: Carubv10020391m or Carubv10009229m or Carubv10023285m

33. PPTT, EC 2.5.1.-, 2.5.1.33
   Isopentenyldiphosphate + pendp → PPi + H+ + all-trans-Hexaprenyl diphosphate  (endoplasmic_Reticulum_0)
   Genes: Carubv10020391m or Carubv10009229m or Carubv10023285m

34. trans-hexaprenyltranstransferase, EC 2.5.1.-, 2.5.1.30
   Isopentenyldiphosphate + all-trans-Hexaprenyl diphosphate → PPi + H+ + all-trans-Heptaprenyl diphosphate  (endoplasmic_Reticulum_0)
   Genes: Carubv10020391m or Carubv10009229m or Carubv10023285m

35. OPPSYN-RXN, EC 2.5.1.-
   Isopentenyldiphosphate + all-trans-Heptaprenyl diphosphate → PPi + H+ + (2E,6E,10E,14E,18E,22E,26E)-3,7,11,15,19,23,27,31-octamethyldotriaconta-2,6,10,14,18,22,26,30-octaen-1-yl diphosphate  (endoplasmic_Reticulum_0)
   Genes: Carubv10020391m or Carubv10009229m or Carubv10023285m

36. (E)-octaprenyl-diphosphate:isopentenyl-diphosphate, EC 2.5.1.-, 2.5.1.84, 2.5.1.85
   Isopentenyldiphosphate + (2E,6E,10E,14E,18E,22E,26E)-3,7,11,15,19,23,27,31-octamethyldotriaconta-2,6,10,14,18,22,26,30-octaen-1-yl diphosphate → PPi + H+ + Solanesyl diphosphate  (endoplasmic_Reticulum_0)
   Genes: Carubv10020391m or Carubv10009229m or Carubv10023285m

37. (E)-nonaprenyl-diphosphate:isopentenyl-diphosphatenonaprenyltranstransferase, EC 2.5.1.-
   Isopentenyldiphosphate + Solanesyl diphosphate → PPi + H+ + all trans Decaprenyl diphosphate  (endoplasmic_Reticulum_0)
   Genes: Carubv10020391m or Carubv10009229m or Carubv10023285m

38. Hypothetical enzyme
   2 H2O + 2 H+ + 3 Malonyl-CoA → 2 O2 + 2 CoA + 2 CO2 + Pimeloyl-CoA  (cytosol_0)
   Genes: unknown gene

39. 15-tetracosenoate-CoA ligase, EC 6.2.1.3
   ATP + CoA + Nervonic acid → PPi + AMP + Nervonoyl-CoA  (stroma_0)
   Genes: Carubv10013048m or Carubv10024592m or Carubv10013250m or Carubv10003715m or Carubv10003829m or Carubv10021452m or Carubv10022777m or Carubv10019918m or Carubv10008590m or Carubv10006348m

40. 15-tetracosenoate-CoA ligase, EC 6.2.1.3
   ATP + CoA + Nervonic acid → PPi + AMP + Nervonoyl-CoA  (endoplasmic_Reticulum_0)
   Genes: Carubv10013048m or Carubv10024592m or Carubv10013250m or Carubv10003715m or Carubv10003829m or Carubv10021452m or Carubv10022777m or Carubv10019918m or Carubv10008590m or Carubv10006348m

41. 15-tetracosenoate-CoA ligase, EC 6.2.1.3
   ATP + CoA + Nervonic acid → PPi + AMP + Nervonoyl-CoA  (peroxisome_0)
   Genes: Carubv10013048m or Carubv10024592m or Carubv10013250m or Carubv10003715m or Carubv10003829m or Carubv10021452m or Carubv10022777m or Carubv10019918m or Carubv10008590m or Carubv10006348m

42. PROLINE MULTIc
   ATP + NADPH + L-Glutamate + H+ ⇌ NADP + ADP + Phosphate + L-Glutamate5-semialdehyde  (cytosol_0)
   Genes: Carubv10022685m or Carubv10016741m

43. PROLINE MULTIc d0
   ATP + NADPH + L-Glutamate + H+ ⇌ NADP + ADP + Phosphate + L-Glutamate5-semialdehyde  (stroma_0)
   Genes: Carubv10022685m or Carubv10016741m

44. 2-(alpha-hydroxyethyl)-TPP:[dihydrolipoyllysine-residue acetyltransferase]-lipoyllysine acetyltransferase, EC 1.2.4.1
   2-Hydroxyethyl-ThPP + Pyruvate-dehydrogenase-lipoate → TPP + Pyruvate-dehydrogenase-acetylDHlipoyl  (stroma_0)
   Genes: (Carubv10009201m or Carubv10020439m or Carubv10009149m) or (Carubv10023696m or Carubv10026633m or Carubv10009315m)

45. 2-(alpha-hydroxyethyl)-TPP:[dihydrolipoyllysine-residue acetyltransferase]-lipoyllysine acetyltransferase, EC 1.2.4.1
   2-Hydroxyethyl-ThPP + Pyruvate-dehydrogenase-lipoate → TPP + Pyruvate-dehydrogenase-acetylDHlipoyl  (mitochondria_0)
   Genes: (Carubv10009201m or Carubv10020439m or Carubv10009149m) or (Carubv10023696m or Carubv10026633m or Carubv10009315m)

46. UDP-glucose:4-aminobenzoate acylglucosyltransferase
   UDP-glucose + H+ + ABEE ⇌ UDP + p-PAPA-Glc  (cytosol_0)
   Genes: Carubv10024869m or Carubv10009073m or Carubv10023202m or Carubv10010859m or Carubv10025301m

47. RXN-7614, EC 6.2.1.26
   ATP + CoA + Succinylbenzoate ⇌ ADP + Phosphate + Succinylbenzoyl-CoA  (stroma_0)
   Genes: Carubv10008743m

48. RXN-7614, EC 6.2.1.26
   ATP + CoA + Succinylbenzoate ⇌ ADP + Phosphate + Succinylbenzoyl-CoA  (peroxisome_0)
   Genes: Carubv10008743m

49. plastocyanin ferredoxin oxidoreductase light dependent d0, EC 1.97.1.12
   hn + Oxidized-ferredoxins + Plastocyanin-Reduced → Oxidized-Plastocyanins + Reduced-ferredoxins  (stroma_0)
   Genes: (Carubv10012376m or Carubv10001997m) or Carubv10010249m or (Carubv10014843m or Carubv10005979m) or Carubv10011889m or Carubv10027950m or Carubv10010597m or Carubv10024165m or (Carubv10010579m or Carubv10014856m) or Carubv10010631m or Carubv10005700m

50. ATPReduct
   ATP + 2 H+ + Red-Thioredoxin → H2O + dATP + Ox-Thioredoxin  (cytosol_0)
   Genes: (Carubv10004149m or Carubv10022655m) or (Carubv10019136m or Carubv10013872m)

51. GTPReduct
   GTP + 2 H+ + Red-Thioredoxin → H2O + dGTP + Ox-Thioredoxin  (cytosol_0)
   Genes: (Carubv10004149m or Carubv10022655m) or (Carubv10019136m or Carubv10013872m)

52. CTPReduct
   CTP + 2 H+ + Red-Thioredoxin → H2O + dCTP + Ox-Thioredoxin  (cytosol_0)
   Genes: (Carubv10004149m or Carubv10022655m) or (Carubv10019136m or Carubv10013872m)

53. UTPReduct
   UTP + 2 H+ + Red-Thioredoxin → H2O + dUTP + Ox-Thioredoxin  (cytosol_0)
   Genes: (Carubv10004149m or Carubv10022655m) or (Carubv10019136m or Carubv10013872m)

54. 5 deoxyribose 1 phosphate isomerase
   H+ + 5-Deoxyribose-1-phosphate ⇌ 5 deoxy D ribulose 1 phosphate  (cytosol_0)
   Genes: unknown gene

55. 5 deoxyribulose 1 phosphate aldolase
   5 deoxy D ribulose 1 phosphate ⇌ 2 H+ + Acetaldehyde + Glycerone-phosphate  (cytosol_0)
   Genes: unknown gene

56. RXN-6884, EC 1.-.-.-
   O2 + 4 H+ + Reduced Ferroproteins → 2 H2O + Oxidized Ferroproteins  (cytosol_0)
   Genes: Carubv10019557m or Carubv10009739m or Carubv10026681m or Carubv10014065m

57. RXN-6883
   Ubiquinol-8 + Oxidized Ferroproteins ⇌ 2 H+ + Ubiquinone-8 + Reduced Ferroproteins  (cytosol_0)
   Genes: Carubv10019557m or Carubv10009739m or Carubv10026681m or Carubv10014065m

58. RXN-6884, EC 1.-.-.-
   O2 + 4 H+ + Reduced Ferroproteins m0 → 2 H2O + Oxidized Ferroproteins m0  (mitochondria_0)
   Genes: Carubv10019557m or Carubv10009739m or Carubv10026681m or Carubv10014065m

59. RXN-6883
   Ubiquinol-8 + Oxidized Ferroproteins m0 ⇌ 2 H+ + Ubiquinone-8 + Reduced Ferroproteins m0  (mitochondria_0)
   Genes: Carubv10019557m or Carubv10009739m or Carubv10026681m or Carubv10014065m

Genes: Carubv10016165m, Carubv10020391m, Carubv10009229m, Carubv10023285m, Carubv10013048m, Carubv10024592m, Carubv10013250m, Carubv10003715m, Carubv10003829m, Carubv10021452m, Carubv10022777m, Carubv10019918m, Carubv10008590m, Carubv10006348m, Carubv10022685m, Carubv10016741m, Carubv10009201m, Carubv10020439m, Carubv10009149m, Carubv10023696m, Carubv10026633m, Carubv10009315m, Carubv10024869m, Carubv10009073m, Carubv10023202m, Carubv10010859m, Carubv10025301m, Carubv10019557m, Carubv10009739m, Carubv10026681m, Carubv10014065m, Carubv10008743m, Carubv10012376m, Carubv10001997m, Carubv10010249m, Carubv10014843m, Carubv10005979m, Carubv10011889m, Carubv10027950m, Carubv10010597m, Carubv10024165m, Carubv10010579m, Carubv10014856m, Carubv10010631m, Carubv10005700m, Carubv10004149m, Carubv10022655m, Carubv10019136m, Carubv10013872m